# Pyruvate metabolism - Helicobacter pylori HUP-B14
KEGG pathway hcn00620
Organism: Helicobacter pylori HUP-B14 (Prokaryotes > Bacteria > Campylobacterota > Helicobacter)
Derived from the reference map by orthology, which does not show that the pathway is active here.
Class: Metabolism > Carbohydrate metabolism

[Phosphate acetyltransferase-acetate kinase pathway, acetyl-CoA => acetate (module M00579, complete in this genome)]
1. Acetyl-CoA <=> Acetyl phosphate. Acetyl-CoA + Orthophosphate <=> CoA + Acetyl phosphate (R00230, EC 2.3.1.8). Catalysed by phosphate acetyltransferase: HPB14_04405.
2. Acetyl phosphate <=> Acetate. ATP + Acetate <=> ADP + Acetyl phosphate (R00315, EC 2.7.2.1). Catalysed by acetate kinase: HPB14_04390.

[Further reactions]
Pyruvate <=> Acetyl-CoA. 2 Reduced ferredoxin + Acetyl-CoA + CO2 + 2 H+ <=> 2 Oxidized ferredoxin + Pyruvate + CoA (R01196, EC 1.2.7.1, 1.2.7.11). Catalysed by pyruvate ferredoxin oxidoreductase delta subunit: porD (HPB14_05190); 2-oxoglutarate/2-oxoacid ferredoxin oxidoreductase subunit alpha: oorA (HPB14_03740); 2-oxoglutarate/2-oxoacid ferredoxin oxidoreductase subunit beta: oorB (HPB14_03735).
Pyruvate <=> Acetyl-CoA. Pyruvate + CoA + Oxidized flavodoxin <=> Acetyl-CoA + CO2 + Reduced flavodoxin (R10866, EC 1.2.8.1). Catalysed by pyruvate synthase (flavodoxin) subunit A: porA (HPB14_05195); pyruvate synthase (flavodoxin) subunit B: HPB14_05200; pyruvate synthase (flavodoxin) subunit C: HPB14_05185; pyruvate synthase (flavodoxin) subunit D: porD.
Pyruvate <=> Phosphoenolpyruvate. ATP + Pyruvate + H2O <=> AMP + Phosphoenolpyruvate + Orthophosphate (R00199, EC 2.7.9.2). Catalysed by pyruvate, water dikinase: HPB14_00585.
Acetate <=> Acetyl adenylate. ATP + Acetate <=> Diphosphate + Acetyl adenylate (R00316, EC 6.2.1.1). Catalysed by acetyl-CoA synthetase: HPB14_01960.
Acetyl adenylate <=> Acetyl-CoA. Acetyl adenylate + CoA <=> AMP + Acetyl-CoA (R00236, EC 6.2.1.1). Catalysed by acetyl-CoA synthetase: HPB14_01960.
Acetyl-CoA => Acetoacetyl-CoA. 2 Acetyl-CoA <=> CoA + Acetoacetyl-CoA (R00238, EC 2.3.1.9). Catalysed by acetyl-CoA C-acetyltransferase: HPB14_03240.
Acetyl-CoA => Malonyl-CoA. ATP + Acetyl-CoA + HCO3- <=> ADP + Orthophosphate + Malonyl-CoA (R00742, EC 6.4.1.2). Catalysed by acetyl-CoA carboxylase, biotin carboxylase subunit: HPB14_05060; acetyl-CoA carboxylase carboxyl transferase subunit alpha: HPB14_03905; acetyl-CoA carboxylase carboxyl transferase subunit beta: HPB14_04625; acetyl-CoA carboxylase biotin carboxyl carrier protein: HPB14_05055.
(S)-Malate <=> Fumarate. (S)-Malate <=> Fumarate + H2O (R01082, EC 4.2.1.2). Catalysed by fumarate hydratase, class II: fumC (HPB14_06340).
Fumarate => Succinate. Quinone + Succinate <=> Hydroquinone + Fumarate (R02164, EC 1.3.5.1). Catalysed by succinate dehydrogenase flavoprotein subunit: HPB14_00930; succinate dehydrogenase iron-sulfur subunit: frdB (HPB14_00925); succinate dehydrogenase subunit C: HPB14_00935.
(S)-Malate <=> Oxaloacetate. (S)-Malate + FAD <=> Oxaloacetate + FADH2 (R01257, EC 1.1.5.4). Catalysed by malate dehydrogenase (quinone): HPB14_00420.
Ethanol <=> Acetaldehyde. Ethanol + NADP+ <=> Acetaldehyde + NADPH + H+ (R00746, EC 1.1.1.2). Catalysed by alcohol dehydrogenase (NADP+): HPB14_05160.
(R)-S-Lactoylglutathione => (R)-Lactate. (R)-S-Lactoylglutathione + H2O <=> Glutathione + (R)-Lactate (R01736, EC 3.1.2.6). Catalysed by hydroxyacylglutathione hydrolase: HPB14_02600.

[Modules complete in this genome]
Phosphate acetyltransferase-acetate kinase pathway, acetyl-CoA => acetate (M00579)
Pyruvate oxidation, pyruvate => acetyl-CoA (M00307)
